ecModel (SysBioChalmers/EnzymeConstrained_humanModels): Fatty acid biosynthesis
Organism: Homo sapiens
77 reactions and 13 genes.

1. (arm) (arm_HMR_0709)
   H2O + palmitoyl-CoA => pmet_HMR_0709  (peroxisome)
   Genes: ACOT7 or ACOT2 or PPT1 or ACOT1 or PPT2 or EGFL8

2. (No1) (HMR_0709No1)
   pmet_HMR_0709 [peroxisome] + 0.0075075 prot_O00154 [extracellular] => CoA [peroxisome] + H+ [peroxisome] + palmitate [peroxisome]
   Genes: ACOT7

3. (No2) (HMR_0709No2)
   0.0075075 prot_P49753 [extracellular] + pmet_HMR_0709 [peroxisome] => CoA [peroxisome] + H+ [peroxisome] + palmitate [peroxisome]
   Genes: ACOT2

4. (No3) (HMR_0709No3)
   pmet_HMR_0709 [peroxisome] + 2.442e-05 prot_P50897 [extracellular] => CoA [peroxisome] + H+ [peroxisome] + palmitate [peroxisome]
   Genes: PPT1

5. (No4) (HMR_0709No4)
   pmet_HMR_0709 [peroxisome] + 0.0075075 prot_Q86TX2 [extracellular] => CoA [peroxisome] + H+ [peroxisome] + palmitate [peroxisome]
   Genes: ACOT1

6. (No5) (HMR_0709No5)
   pmet_HMR_0709 [peroxisome] + 1.6734e-05 prot_Q9UMR5 [extracellular] => CoA [peroxisome] + H+ [peroxisome] + palmitate [peroxisome]
   Genes: PPT2

7. (No1) (HMR_2172No1)
   dodecanoyl-[ACP] [cytosol] + H2O [cytosol] + 6.6138e-11 prot_P49327 [extracellular] => [ACP] [cytosol] + H+ [cytosol] + lauric acid [cytosol]
   Genes: FASN

8. (No1) (HMR_2150No1)
   [ACP] [cytosol] + acetyl-CoA [cytosol] + 0.00010288 prot_P49327 [extracellular] => acetyl-[ACP] [cytosol] + CoA [cytosol]
   Genes: FASN

9. Acyl-[Acyl-Carrier-Protein]:Malonyl-[Acyl-Carrier-Protein] C-Acyltransferase (Decarboxylating) Fatty Acid Biosynthesis (No1) (r0678No1)
   acetyl-[ACP] [cytosol] + H+ [cytosol] + malonyl-[ACP] [cytosol] + 6.6138e-11 prot_P49327 [extracellular] => [ACP] [cytosol] + acetoacetyl-[ACP] [cytosol] + CO2 [cytosol]
   Genes: FASN

10. (arm) (arm_HMR_2151)
   [ACP] + malonyl-CoA => pmet_HMR_2151  (cytosol)
   Genes: MCAT or FASN

11. (No1) (HMR_2151No1)
   pmet_HMR_2151 [cytosol] + 2.7778e-06 prot_Q8IVS2 [extracellular] => CoA [cytosol] + malonyl-[ACP] [cytosol]
   Genes: MCAT

12. Dodecanoyl-[Acyl-Carrier-Protein]:Malonyl-[Acyl-Carrier-Protein] C-Acyltransferase (Decarboxylating) Fatty Acid Biosynthesis (No1) (r0713No1)
   dodecanoyl-[ACP] [cytosol] + H+ [cytosol] + malonyl-[ACP] [cytosol] + 6.6138e-11 prot_P49327 [extracellular] => [ACP] [cytosol] + 3-oxotetradecanoyl-[ACP] [cytosol] + CO2 [cytosol]
   Genes: FASN

13. Butyryl-[Acyl-Carrier Protein]:Malonyl-[Acyl-Carrier-Protein] C-Acyltransferase (Decarboxylating) Fatty Acid Biosynthesis (No1) (r0760No1)
   butyryl-[ACP] [cytosol] + H+ [cytosol] + malonyl-[ACP] [cytosol] + 6.6138e-11 prot_P49327 [extracellular] => [ACP] [cytosol] + 3-oxohexanoyl-[ACP] [cytosol] + CO2 [cytosol]
   Genes: FASN

14. Hexanoyl-[Acyl-Carrier Protein]:Malonyl-[Acyl-Carrier-Protein] C-Acyltransferase (Decarboxylating) Fatty Acid Biosynthesis (No1) (r0764No1)
   H+ [cytosol] + hexanoyl-[ACP] [cytosol] + malonyl-[ACP] [cytosol] + 6.6138e-11 prot_P49327 [extracellular] => [ACP] [cytosol] + 3-oxooctanoyl-[ACP] [cytosol] + CO2 [cytosol]
   Genes: FASN

15. Octanoyl-[Acyl-Carrier Protein]:Malonyl-[Acyl-Carrier-Protein] C-Acyltransferase (Decarboxylating) Fatty Acid Biosynthesis (No1) (r0766No1)
   H+ [cytosol] + malonyl-[ACP] [cytosol] + octanoyl-[ACP] [cytosol] + 6.6138e-11 prot_P49327 [extracellular] => [ACP] [cytosol] + 3-oxodecanoyl-[ACP] [cytosol] + CO2 [cytosol]
   Genes: FASN

16. Decanoyl-[Acyl-Carrier Protein]:Malonyl-[Acyl-Carrier-Protein] C-Acyltransferase (Decarboxylating) Fatty Acid Biosynthesis (No1) (r0768No1)
   decanoyl-[ACP] [cytosol] + H+ [cytosol] + malonyl-[ACP] [cytosol] + 6.6138e-11 prot_P49327 [extracellular] => [ACP] [cytosol] + 3-oxododecanoyl-[ACP] [cytosol] + CO2 [cytosol]
   Genes: FASN

17. Tetradecanoyl-[Acyl-Carrier Protein]:Malonyl-[Acyl-Carrier-Protein] C-Acyltransferase (Decarboxylating) Fatty Acid Biosynthesis (No1) (r0772No1)
   H+ [cytosol] + malonyl-[ACP] [cytosol] + tetradecanoyl-[ACP] [cytosol] + 6.6138e-11 prot_P49327 [extracellular] => [ACP] [cytosol] + 3-oxohexadecanoyl-[ACP] [cytosol] + CO2 [cytosol]
   Genes: FASN

18. 3-Oxoacyl-Acp Synthase, Mitochondrial Polyunsaturated Fatty Acid Biosynthesis (No1) (r1313No1)
   H+ [cytosol] + hexadecanoyl-[ACP] [cytosol] + malonyl-[ACP] [cytosol] + 5.0413e-07 prot_Q9NWU1 [extracellular] => [ACP] [cytosol] + CO2 [cytosol] + 3-Oxostearoyl-ACP [cytosol]
   Genes: OXSM

19. Fatty Acid Synthase Polyunsaturated Fatty Acid Biosynthesis (No1) (r1314No1)
   H+ [cytosol] + NADPH [cytosol] + 3-Oxostearoyl-ACP [cytosol] + 8.0585e-07 prot_P49327 [extracellular] => NADP+ [cytosol] + 3-Hydroxystearoyl-ACP [cytosol]
   Genes: FASN

20. Fatty Acid Synthase Polyunsaturated Fatty Acid Biosynthesis (No1) (r1315No1)
   3-Hydroxystearoyl-ACP [cytosol] + 6.6138e-11 prot_P49327 [extracellular] => H2O [cytosol] + (2E)-Octadecenoyl-ACP [cytosol]
   Genes: FASN

21. Fatty Acid Synthase Polyunsaturated Fatty Acid Biosynthesis (No1) (r1316No1)
   H+ [cytosol] + NADPH [cytosol] + (2E)-Octadecenoyl-ACP [cytosol] + 8.0585e-07 prot_P49327 [extracellular] => NADP+ [cytosol] + Stearoyl-ACP [cytosol]
   Genes: FASN

22. (No2) (HMR_2151No2)
   0.00010288 prot_P49327 [extracellular] + pmet_HMR_2151 [cytosol] => CoA [cytosol] + malonyl-[ACP] [cytosol]
   Genes: FASN

23. (No1) (HMR_2177No1)
   H2O [cytosol] + tetradecanoyl-[ACP] [cytosol] + 6.6138e-11 prot_P49327 [extracellular] => [ACP] [cytosol] + H+ [cytosol] + myristic acid [cytosol]
   Genes: FASN

24. (No1) (HMR_2182No1)
   H2O [cytosol] + hexadecanoyl-[ACP] [cytosol] + 6.6138e-11 prot_P49327 [extracellular] => [ACP] [cytosol] + H+ [cytosol] + palmitate [cytosol]
   Genes: FASN

25. (No1) (HMR_2248No1)
   H2O [cytosol] + tridecanoyl-[ACP] [cytosol] + 6.6138e-11 prot_P49327 [extracellular] => [ACP] [cytosol] + tridecylic acid [cytosol]
   Genes: FASN

26. (No1) (HMR_2253No1)
   H2O [cytosol] + pentadecanoyl-[ACP] [cytosol] + 6.6138e-11 prot_P49327 [extracellular] => [ACP] [cytosol] + pentadecylic acid [cytosol]
   Genes: FASN

27. (No1) (HMR_2258No1)
   H2O [cytosol] + heptadecanoyl-[ACP] [cytosol] + 6.6138e-11 prot_P49327 [extracellular] => [ACP] [cytosol] + margaric acid [cytosol]
   Genes: FASN

28. Palmitoyl Coenzyme A Desaturase (N-C16:0CoA -> N-C16:1CoA) (No1) (DESAT16_2No1)
   H+ [cytosol] + NADH [cytosol] + O2 [cytosol] + palmitoyl-CoA [cytosol] + 0.00079365 prot_O00767 [extracellular] => 2 H2O [cytosol] + NAD+ [cytosol] + palmitoleoyl-CoA [cytosol]
   Genes: SCD

29. RE3241C (No1) (RE3241CNo1)
   H+ [cytosol] + malonyl-CoA [cytosol] + palmitoleoyl-CoA [cytosol] + 0.00010288 prot_Q9H5J4 [extracellular] => CO2 [cytosol] + CoA [cytosol] + 3-Oxo-Cis-9-Octadecenoyl Coenzyme A [cytosol]
   Genes: ELOVL6

30. Stearoyl Coenzyme A Desaturase (N-C18:0CoA -> N-C18:1CoA) (No1) (DESAT18_3No1)
   H+ [cytosol] + NADH [cytosol] + O2 [cytosol] + stearoyl-CoA [cytosol] + 0.00079365 prot_O00767 [extracellular] => 2 H2O [cytosol] + NAD+ [cytosol] + oleoyl-CoA [cytosol]
   Genes: SCD

31. Stearoyl Coenzyme A Desaturase (N-C18:0CoA -> N-C18:1CoA) (No1) (DESAT18_4No1)
   H+ [cytosol] + NADH [cytosol] + O2 [cytosol] + stearoyl-CoA [cytosol] + 0.00079365 prot_O00767 [extracellular] => 2 H2O [cytosol] + NAD+ [cytosol] + 11-Octadecenoyl Coenzyme A [cytosol]
   Genes: SCD

32. Stearoyl Coenzyme A Desaturase (N-C18:0CoA -> N-C18:1CoA) (No1) (DESAT18_5No1)
   H+ [cytosol] + NADH [cytosol] + O2 [cytosol] + stearoyl-CoA [cytosol] + 0.00079365 prot_O00767 [extracellular] => (2E)-octadecenoyl-CoA [cytosol] + 2 H2O [cytosol] + NAD+ [cytosol]
   Genes: SCD

33. Fatty Acyl Coenzyme A Desaturase (N-C18:2CoA -> N-C18:3CoA) (No1) (DESAT18_9No1)
   H+ [cytosol] + linoleoyl-CoA [cytosol] + NADH [cytosol] + O2 [cytosol] + 0.00079365 prot_O60427 [extracellular] => gamma-linolenoyl-CoA [cytosol] + 2 H2O [cytosol] + NAD+ [cytosol]
   Genes: FADS1

34. Fatty-Acyl Coenzyme A Elongation (N-C18:3CoA) (No1) (FAEL183No1)
   gamma-linolenoyl-CoA [cytosol] + 5 H+ [cytosol] + malonyl-CoA [cytosol] + 4 NADPH [cytosol] + O2 [cytosol] + 0.00010288 prot_Q9H5J4 [extracellular] => CO2 [cytosol] + CoA [cytosol] + dihomo-gamma-linolenoyl-CoA [cytosol] + 3 H2O [cytosol] + 4 NADP+ [cytosol]
   Genes: ELOVL6

35. Fatty Acyl Coenzyme A Desaturase (N-C20:3CoA -> N-C20:4CoA) (No1) (DESAT20_1No1)
   dihomo-gamma-linolenoyl-CoA [cytosol] + H+ [cytosol] + NADH [cytosol] + O2 [cytosol] + 0.00079365 prot_O60427 [extracellular] => arachidonyl-CoA [cytosol] + 2 H2O [cytosol] + NAD+ [cytosol]
   Genes: FADS1

36. Fatty-Acyl Coenzyme A Elongation (N-C20:4CoA) (No1) (FAEL204No1)
   arachidonyl-CoA [cytosol] + 5 H+ [cytosol] + malonyl-CoA [cytosol] + 4 NADPH [cytosol] + O2 [cytosol] + 0.00010288 prot_Q9H5J4 [extracellular] => (7Z,10Z,13Z,16Z)-docosatetraenoyl-CoA [cytosol] + CO2 [cytosol] + CoA [cytosol] + 3 H2O [cytosol] + 4 NADP+ [cytosol]
   Genes: ELOVL6

37. Fatty-Acyl Coenzyme A Elongation (N-C20:4CoA) (No1) (FAEL184No1)
   (6Z,9Z,12Z,15Z)-octadecatetraenoyl-CoA [cytosol] + 5 H+ [cytosol] + malonyl-CoA [cytosol] + 4 NADPH [cytosol] + O2 [cytosol] + 0.00010288 prot_Q9H5J4 [extracellular] => (8Z,11Z,14Z,17Z)-eicosatetraenoyl-CoA [cytosol] + CO2 [cytosol] + CoA [cytosol] + 3 H2O [cytosol] + 4 NADP+ [cytosol]
   Genes: ELOVL6

38. Fatty Acyl Coenzyme A Desaturase (N-C20:4CoA -> N-C20:5CoA) (No1) (DESAT20_2No1)
   (8Z,11Z,14Z,17Z)-eicosatetraenoyl-CoA [cytosol] + H+ [cytosol] + NADH [cytosol] + O2 [cytosol] + 0.00079365 prot_O60427 [extracellular] => (5Z,8Z,11Z,14Z,17Z)-eicosapentaenoyl-CoA [cytosol] + 2 H2O [cytosol] + NAD+ [cytosol]
   Genes: FADS1

39. Fatty-Acyl Coenzyme A Elongation (N-C20:5CoA) (No1) (FAEL205No1)
   (5Z,8Z,11Z,14Z,17Z)-eicosapentaenoyl-CoA [cytosol] + 5 H+ [cytosol] + malonyl-CoA [cytosol] + 4 NADPH [cytosol] + O2 [cytosol] + 0.00010288 prot_Q9H5J4 [extracellular] => (7Z,10Z,13Z,16Z,19Z)-docosapentaenoyl-CoA [cytosol] + CO2 [cytosol] + CoA [cytosol] + 3 H2O [cytosol] + 4 NADP+ [cytosol]
   Genes: ELOVL6

40. Fatty Acyl Coenzyme A Synthase (N-C8:0CoA), Lumped Reaction (No1) (FAS80COA_LNo1)
   acetyl-CoA [cytosol] + 9 H+ [cytosol] + 3 malonyl-CoA [cytosol] + 6 NADPH [cytosol] + 0.00010288 prot_P49327 [extracellular] => 3 CO2 [cytosol] + 3 CoA [cytosol] + 3 H2O [cytosol] + 6 NADP+ [cytosol] + octanoyl-CoA [cytosol]
   Genes: FASN

41. (3R)-3-Hydroxytetradecanoyl-[Acyl-Carrier-Protein]:NADP+ Oxidoreductase Fatty Acid Biosynthesis (No1) (r0701No1)
   HMA [cytosol] + NADP+ [cytosol] + 6.6138e-11 prot_P49327 [extracellular] => 3-oxotetradecanoyl-[ACP] [cytosol] + NADPH [cytosol]
   Genes: FASN

42. RE3241R (arm) (arm_RE3241R)
   H+ + malonyl-CoA + palmitoleoyl-CoA => pmet_RE3241R  (endoplasmic reticulum)
   Genes: ELOVL1 or ELOVL6

43. RE3241R (No1) (RE3241RNo1)
   0.00010288 prot_Q9BW60 [extracellular] + pmet_RE3241R [endoplasmic reticulum] => CO2 [endoplasmic reticulum] + CoA [endoplasmic reticulum] + 3-Oxo-Cis-9-Octadecenoyl Coenzyme A [endoplasmic reticulum]
   Genes: ELOVL1

44. RE3242R (No1) (RE3242RNo1)
   H+ [endoplasmic reticulum] + NADPH [endoplasmic reticulum] + 3-Oxo-Cis-9-Octadecenoyl Coenzyme A [endoplasmic reticulum] + 3.8052e-06 prot_Q9BW60 [extracellular] => NADP+ [endoplasmic reticulum] + 3(S)-Hydroxy-Cis-9-Octadecenoyl Coenzyme A [endoplasmic reticulum]
   Genes: ELOVL1

45. RE3243R (No1) (RE3243RNo1)
   3(S)-Hydroxy-Cis-9-Octadecenoyl Coenzyme A [endoplasmic reticulum] + 1.4172e-07 prot_Q9BW60 [extracellular] => H2O [endoplasmic reticulum] + Trans,Cis-2,9-Octadecadienoyl Coenzyme A [endoplasmic reticulum]
   Genes: ELOVL1

46. RE3244R (No1) (RE3244RNo1)
   H+ [endoplasmic reticulum] + NADPH [endoplasmic reticulum] + Trans,Cis-2,9-Octadecadienoyl Coenzyme A [endoplasmic reticulum] + 3.8052e-06 prot_Q9BW60 [extracellular] => NADP+ [endoplasmic reticulum] + oleoyl-CoA [endoplasmic reticulum]
   Genes: ELOVL1

47. RE3224R (arm) (arm_RE3224R)
   H+ + malonyl-CoA + oleoyl-CoA => pmet_RE3224R  (endoplasmic reticulum)
   Genes: ELOVL1 or ELOVL6

48. RE3224R (No1) (RE3224RNo1)
   0.00010288 prot_Q9BW60 [extracellular] + pmet_RE3224R [endoplasmic reticulum] => CO2 [endoplasmic reticulum] + CoA [endoplasmic reticulum] + 3-oxo-11-cis-eicosenoyl-CoA [endoplasmic reticulum]
   Genes: ELOVL1

49. RE3227R (No1) (RE3227RNo1)
   H+ [endoplasmic reticulum] + NADPH [endoplasmic reticulum] + 3-oxo-11-cis-eicosenoyl-CoA [endoplasmic reticulum] + 3.8052e-06 prot_Q9BW60 [extracellular] => NADP+ [endoplasmic reticulum] + 3(S)-hydroxy-11-cis-eicosenoyl-CoA [endoplasmic reticulum]
   Genes: ELOVL1

50. RE3228R (No1) (RE3228RNo1)
   3(S)-hydroxy-11-cis-eicosenoyl-CoA [endoplasmic reticulum] + 1.4172e-07 prot_Q9BW60 [extracellular] => H2O [endoplasmic reticulum] + trans,cis-2,11-eicosadienoyl-CoA [endoplasmic reticulum]
   Genes: ELOVL1

51. RE3229R (No1) (RE3229RNo1)
   H+ [endoplasmic reticulum] + NADPH [endoplasmic reticulum] + trans,cis-2,11-eicosadienoyl-CoA [endoplasmic reticulum] + 3.8052e-06 prot_Q9BW60 [extracellular] => (11Z)-eicosenoyl-CoA [endoplasmic reticulum] + NADP+ [endoplasmic reticulum]
   Genes: ELOVL1

52. RE3225R (arm) (arm_RE3225R)
   (11Z)-eicosenoyl-CoA + H+ + malonyl-CoA => pmet_RE3225R  (endoplasmic reticulum)
   Genes: ELOVL1 or ELOVL6

53. RE3225R (No1) (RE3225RNo1)
   0.00010288 prot_Q9BW60 [extracellular] + pmet_RE3225R [endoplasmic reticulum] => CO2 [endoplasmic reticulum] + CoA [endoplasmic reticulum] + 3-oxo-13cis-docosenoyl-CoA [endoplasmic reticulum]
   Genes: ELOVL1

54. RE3230R (No1) (RE3230RNo1)
   H+ [endoplasmic reticulum] + NADPH [endoplasmic reticulum] + 3-oxo-13cis-docosenoyl-CoA [endoplasmic reticulum] + 3.8052e-06 prot_Q9BW60 [extracellular] => NADP+ [endoplasmic reticulum] + 3(S)-hydroxy-13-cis-docosenoyl-CoA [endoplasmic reticulum]
   Genes: ELOVL1

55. RE3231R (No1) (RE3231RNo1)
   3(S)-hydroxy-13-cis-docosenoyl-CoA [endoplasmic reticulum] + 1.4172e-07 prot_Q9BW60 [extracellular] => H2O [endoplasmic reticulum] + trans,cis-2,13-docosadienoyl-CoA [endoplasmic reticulum]
   Genes: ELOVL1

56. RE3232R (No1) (RE3232RNo1)
   H+ [endoplasmic reticulum] + NADPH [endoplasmic reticulum] + trans,cis-2,13-docosadienoyl-CoA [endoplasmic reticulum] + 3.8052e-06 prot_Q9BW60 [extracellular] => (13Z)-docosenoyl-CoA [endoplasmic reticulum] + NADP+ [endoplasmic reticulum]
   Genes: ELOVL1

57. RE3226R (arm) (arm_RE3226R)
   (13Z)-docosenoyl-CoA + H+ + malonyl-CoA => pmet_RE3226R  (endoplasmic reticulum)
   Genes: ELOVL1 or ELOVL6

58. RE3226R (No1) (RE3226RNo1)
   0.00010288 prot_Q9BW60 [extracellular] + pmet_RE3226R [endoplasmic reticulum] => CO2 [endoplasmic reticulum] + CoA [endoplasmic reticulum] + 3-oxo-cis-15-tetracosaenoyl-CoA [endoplasmic reticulum]
   Genes: ELOVL1

59. RE3234R (No1) (RE3234RNo1)
   H+ [endoplasmic reticulum] + NADPH [endoplasmic reticulum] + 3-oxo-cis-15-tetracosaenoyl-CoA [endoplasmic reticulum] + 3.8052e-06 prot_Q9BW60 [extracellular] => NADP+ [endoplasmic reticulum] + 3(S)-hydroxy-cis-15-tetracosaenoyl-CoA [endoplasmic reticulum]
   Genes: ELOVL1

60. RE3235R (No1) (RE3235RNo1)
   3(S)-hydroxy-cis-15-tetracosaenoyl-CoA [endoplasmic reticulum] + 1.4172e-07 prot_Q9BW60 [extracellular] => H2O [endoplasmic reticulum] + trans,cis-2,15-tetracosadienoyl-CoA [endoplasmic reticulum]
   Genes: ELOVL1

61. RE3236R (No1) (RE3236RNo1)
   H+ [endoplasmic reticulum] + NADPH [endoplasmic reticulum] + trans,cis-2,15-tetracosadienoyl-CoA [endoplasmic reticulum] + 3.8052e-06 prot_Q9BW60 [extracellular] => (15Z)-tetracosenoyl-CoA [endoplasmic reticulum] + NADP+ [endoplasmic reticulum]
   Genes: ELOVL1

62. RE3236R (reversible) (No1) (RE3236R_REVNo1)
   (15Z)-tetracosenoyl-CoA [endoplasmic reticulum] + NADP+ [endoplasmic reticulum] + 1.4172e-07 prot_Q9BW60 [extracellular] => H+ [endoplasmic reticulum] + NADPH [endoplasmic reticulum] + trans,cis-2,15-tetracosadienoyl-CoA [endoplasmic reticulum]
   Genes: ELOVL1

63. RE3235R (reversible) (No1) (RE3235R_REVNo1)
   H2O [endoplasmic reticulum] + trans,cis-2,15-tetracosadienoyl-CoA [endoplasmic reticulum] + 1.4172e-07 prot_Q9BW60 [extracellular] => 3(S)-hydroxy-cis-15-tetracosaenoyl-CoA [endoplasmic reticulum]
   Genes: ELOVL1

64. RE3234R (reversible) (No1) (RE3234R_REVNo1)
   NADP+ [endoplasmic reticulum] + 3(S)-hydroxy-cis-15-tetracosaenoyl-CoA [endoplasmic reticulum] + 1.4172e-07 prot_Q9BW60 [extracellular] => H+ [endoplasmic reticulum] + NADPH [endoplasmic reticulum] + 3-oxo-cis-15-tetracosaenoyl-CoA [endoplasmic reticulum]
   Genes: ELOVL1

65. RE3226R (No2) (RE3226RNo2)
   0.00010288 prot_Q9H5J4 [extracellular] + pmet_RE3226R [endoplasmic reticulum] => CO2 [endoplasmic reticulum] + CoA [endoplasmic reticulum] + 3-oxo-cis-15-tetracosaenoyl-CoA [endoplasmic reticulum]
   Genes: ELOVL6

66. RE3232R (reversible) (No1) (RE3232R_REVNo1)
   (13Z)-docosenoyl-CoA [endoplasmic reticulum] + NADP+ [endoplasmic reticulum] + 1.4172e-07 prot_Q9BW60 [extracellular] => H+ [endoplasmic reticulum] + NADPH [endoplasmic reticulum] + trans,cis-2,13-docosadienoyl-CoA [endoplasmic reticulum]
   Genes: ELOVL1

67. RE3231R (reversible) (No1) (RE3231R_REVNo1)
   H2O [endoplasmic reticulum] + trans,cis-2,13-docosadienoyl-CoA [endoplasmic reticulum] + 1.4172e-07 prot_Q9BW60 [extracellular] => 3(S)-hydroxy-13-cis-docosenoyl-CoA [endoplasmic reticulum]
   Genes: ELOVL1

68. RE3230R (reversible) (No1) (RE3230R_REVNo1)
   NADP+ [endoplasmic reticulum] + 3(S)-hydroxy-13-cis-docosenoyl-CoA [endoplasmic reticulum] + 1.4172e-07 prot_Q9BW60 [extracellular] => H+ [endoplasmic reticulum] + NADPH [endoplasmic reticulum] + 3-oxo-13cis-docosenoyl-CoA [endoplasmic reticulum]
   Genes: ELOVL1

69. RE3225R (No2) (RE3225RNo2)
   0.00010288 prot_Q9H5J4 [extracellular] + pmet_RE3225R [endoplasmic reticulum] => CO2 [endoplasmic reticulum] + CoA [endoplasmic reticulum] + 3-oxo-13cis-docosenoyl-CoA [endoplasmic reticulum]
   Genes: ELOVL6

70. RE3229R (reversible) (No1) (RE3229R_REVNo1)
   (11Z)-eicosenoyl-CoA [endoplasmic reticulum] + NADP+ [endoplasmic reticulum] + 1.4172e-07 prot_Q9BW60 [extracellular] => H+ [endoplasmic reticulum] + NADPH [endoplasmic reticulum] + trans,cis-2,11-eicosadienoyl-CoA [endoplasmic reticulum]
   Genes: ELOVL1

71. RE3228R (reversible) (No1) (RE3228R_REVNo1)
   H2O [endoplasmic reticulum] + trans,cis-2,11-eicosadienoyl-CoA [endoplasmic reticulum] + 1.4172e-07 prot_Q9BW60 [extracellular] => 3(S)-hydroxy-11-cis-eicosenoyl-CoA [endoplasmic reticulum]
   Genes: ELOVL1

72. RE3227R (reversible) (No1) (RE3227R_REVNo1)
   NADP+ [endoplasmic reticulum] + 3(S)-hydroxy-11-cis-eicosenoyl-CoA [endoplasmic reticulum] + 1.4172e-07 prot_Q9BW60 [extracellular] => H+ [endoplasmic reticulum] + NADPH [endoplasmic reticulum] + 3-oxo-11-cis-eicosenoyl-CoA [endoplasmic reticulum]
   Genes: ELOVL1

73. RE3224R (No2) (RE3224RNo2)
   0.00010288 prot_Q9H5J4 [extracellular] + pmet_RE3224R [endoplasmic reticulum] => CO2 [endoplasmic reticulum] + CoA [endoplasmic reticulum] + 3-oxo-11-cis-eicosenoyl-CoA [endoplasmic reticulum]
   Genes: ELOVL6

74. RE3244R (reversible) (No1) (RE3244R_REVNo1)
   NADP+ [endoplasmic reticulum] + oleoyl-CoA [endoplasmic reticulum] + 0.0037037 prot_Q9BW60 [extracellular] => H+ [endoplasmic reticulum] + NADPH [endoplasmic reticulum] + Trans,Cis-2,9-Octadecadienoyl Coenzyme A [endoplasmic reticulum]
   Genes: ELOVL1

75. RE3243R (reversible) (No1) (RE3243R_REVNo1)
   H2O [endoplasmic reticulum] + Trans,Cis-2,9-Octadecadienoyl Coenzyme A [endoplasmic reticulum] + 1.4172e-07 prot_Q9BW60 [extracellular] => 3(S)-Hydroxy-Cis-9-Octadecenoyl Coenzyme A [endoplasmic reticulum]
   Genes: ELOVL1

76. RE3242R (reversible) (No1) (RE3242R_REVNo1)
   NADP+ [endoplasmic reticulum] + 3(S)-Hydroxy-Cis-9-Octadecenoyl Coenzyme A [endoplasmic reticulum] + 1.4172e-07 prot_Q9BW60 [extracellular] => H+ [endoplasmic reticulum] + NADPH [endoplasmic reticulum] + 3-Oxo-Cis-9-Octadecenoyl Coenzyme A [endoplasmic reticulum]
   Genes: ELOVL1

77. RE3241R (No2) (RE3241RNo2)
   0.00010288 prot_Q9H5J4 [extracellular] + pmet_RE3241R [endoplasmic reticulum] => CO2 [endoplasmic reticulum] + CoA [endoplasmic reticulum] + 3-Oxo-Cis-9-Octadecenoyl Coenzyme A [endoplasmic reticulum]
   Genes: ELOVL6